Galactose metabolism in Leptospira borgpetersenii serovar Hardjo-bovis str. L550
Subsystem of KBase model GCF_000013945.1, a genome-scale metabolic model of Leptospira borgpetersenii serovar Hardjo-bovis str. L550. It holds 5 reactions and 5 genes.
The model file names no subsystems; reactions are grouped by the subsystem or pathway that their identifiers have in BiGG, VMH, KEGG or MetaCyc, so a group may be only a fragment of its pathway.

1. UDPglucose 4-epimerase (rxn00214_c0), EC 5.1.3.2
   UDP-glucose <-> UDP-galactose  (cytosol)
   Genes: LBL_RS06825 and LBL_RS06835 and LBL_RS00600 and LBL_RS14855
   KEGG R00291

2. a-galactosidase (stachyose) (rxn02596_c0), EC 3.2.1.22
   H2O + Stachyose -> Galactose + Melitose  (cytosol)
   Genes: LBL_RS04595
   KEGG R06152

3. melibiose galactohydrolase (rxn00817_c0), EC 3.2.1.22
   H2O + Melibiose <-> D-Glucose + Galactose  (cytosol)
   Genes: LBL_RS04595
   KEGG R06091

4. Raffinose galactohydrolase (rxn00818_c0), EC 3.2.1.22
   H2O + Melitose -> Sucrose + Galactose  (cytosol)
   Genes: LBL_RS04595
   KEGG R06070

5. rxn03838 (rxn03838_c0), EC 3.2.1.22
   H2O + Manninotriose -> Galactose + Melibiose  (cytosol)
   Genes: LBL_RS04595
   KEGG R06096